One subsystem of 1292.160 (emmamglass/Bacterial_Pathogens_GENRE_Database), a genome-scale metabolic model of Staphylococcus warneri: 10 reactions and 11 genes.
The model file names no subsystems; reactions are grouped by the subsystem or pathway that their identifiers have in BiGG, VMH, KEGG or MetaCyc, so a group may be only a fragment of its pathway.
The model names genes by KEGG entries, such as psin:CAK95_14285. These are probably homologs, not this organism's own genes.

reaction | equation | compartment | EC | gene rule | PMID
2,3-Dihydroxybenzoate carboxy-lyase | 2,3-Dihydroxybenzoate + H+ → Catechol + CO2 | cytosol | 4.1.1.46 | psin:CAK95_14285 | -
Catechol:oxygen 2,3-oxidoreductase(decyclizing) | O2 + Catechol → 2-Hydroxymuconic semialdehyde + H+ | cytosol | 1.13.11.2 | sdo:SD1155_08130 or swa:A284_01915 | -
Catechol:oxygen 1,2-oxidoreductase(decyclizing) | O2 + Catechol → cis,cis-Muconate + 2 H+ | cytosol | 1.13.11.1 | vin:AKJ08_1889 | -
2,3-dihydroxybenzenesulfonate 2,3-dioxygenase | 3-Sulfocatechol + H2O + O2 → 2-Hydroxymuconate + 2 H+ + Sulfite | cytosol | 1.13.11.2 | sdo:SD1155_08130 or swa:A284_01915 | -
4-oxalocrotonate tautomerase | 2-Hydroxymuconate ⇌ 4-Oxalocrotonate | cytosol | 5.3.2.-, 5.3.2.6 | sdo:SD1155_08970 | -
2-Hydroxy-4-oxobutane-1,2,4-tricarboxylate 2,3-hydro-lyase | 4-Carboxy-4-hydroxy-2-oxoadipate ⇌ 4-Oxalomesaconate + H2O | cytosol | 4.2.1.83 | ecas:ECBG_00910 | -
benzoate 1,2-dioxygenase | NADH + O2 + H+ + Benzoate → cis-1,2-dihydroxybenzoate + NAD | cytosol | 1.14.12.10 | dtm:BJL86_1203 | -
rxn03898 | NADPH + O2 + H+ + Benzoate → NADP + cis-1,2-dihydroxybenzoate | cytosol | 1.14.12.10 | dtm:BJL86_1203 | -
4-Carboxymuconolactone carboxy-lyase | 4-Carboxymuconolactone + H+ → CO2 + 3-oxoadipate-enol-lactone | cytosol | 4.1.1.44 | rsc:RCFBP_11121 | -
4-Carboxymethylbut-3-en-4-olide enol-lactonohydrolase | 3-oxoadipate-enol-lactone + H2O ⇌ 3-Oxoadipate + H+ | cytosol | 3.1.1.24 | vni:VIBNI_A1154 or sscu:CEP64_11260 or pgq:FK545_10920 | -

Genes: vni:VIBNI_A1154, sscu:CEP64_11260, pgq:FK545_10920, psin:CAK95_14285, sdo:SD1155_08130, swa:A284_01915, ecas:ECBG_00910, sdo:SD1155_08970, dtm:BJL86_1203, vin:AKJ08_1889, rsc:RCFBP_11121

Subsystem: Benzoate degradation